One subsystem of SRR9205537.asm1 (Gibbons-Lab/2021_microbiome_course_data), a genome-scale metabolic model of an organism or community that the file does not name: 6 reactions and 3 genes.
The model file names no subsystems; reactions are grouped by the subsystem or pathway that their identifiers have in BiGG, VMH, KEGG or MetaCyc, so a group may be only a fragment of its pathway.

- H2O + Se-Adenosylselenohomocysteine -> Adenosine + Selenohomocysteine in the cytosol. Se-Adenosylselenohomocysteine hydrolase (EC 3.3.1.1), encoded by k141_16_76.
- H2O + Se-Adenosylselenohomocysteine <-> Adenosine + Selenohomocysteine in the cytosol. Se-Adenosylselenohomocysteine hydrolase (EC 3.3.1.1), encoded by k141_16_76.
- ATP + H+ + Selenate -> Adenylylselenate + Diphosphate in the cytosol. Selenate adenylyltransferase (EC 2.7.7.4), no gene assigned.
- Adenylylselenate + ATP -> 3'-Phosphoadenylylselenate + ADP + H+ in the cytosol. Adenylyl-selenate kinase (EC 2.7.1.25), no gene assigned.
- O-Acetyl-L-serine + Selenide -> Acetate + Selenocysteine in the cytosol. O3-Acetyl-L-serine acetate-lyase (adding hydrogen sulfide), cytosol (EC 2.5.1.47), encoded by k141_5_123.
- NADPH + Selenocysteine -> L-Alanine + NADP+ + Selenide in the cytosol. Selenocysteine lyase (nadph), encoded by k141_65_8.

Genes: k141_5_123, k141_16_76, k141_65_8

Subsystem: Selenoamino acid metabolism